One subsystem of SRR9275246.asm1 (Gibbons-Lab/2021_microbiome_course_data), a genome-scale metabolic model of an organism or community that the file does not name: 3 reactions and 3 genes.
The model file names no subsystems; reactions are grouped by the subsystem or pathway that their identifiers have in BiGG, VMH, KEGG or MetaCyc, so a group may be only a fragment of its pathway.

1. 4 acetamidobutyrate deacetylase, EC 3.5.1.63
   4 Acetamidobutanoate + H2O → 4-Aminobutanoate + Acetate  (cytosol)

2. Amidase, EC 3.5.1.4
   Acetamide + H2O → Acetate + Ammonium  (cytosol)
   Genes: k141_19_206

3. Choline dehydrogenase, EC 1.1.1.1
   Choline + Nicotinamide adenine dinucleotide → Betaine aldehyde + H+ + Nicotinamide adenine dinucleotide - reduced  (cytosol)
   Genes: k141_19_76 or k141_24_95

Genes: k141_19_206, k141_19_76, k141_24_95

Subsystem: Other Amino Acid Metabolism